A KEGG organism pathway
Organism: Bacillus subtilis subsp. subtilis OH 131.1 (Prokaryotes > Bacteria > Bacilli > Bacillus)
Derived from the reference map by orthology, which does not show that the pathway is active here.

Reactions:
L-Glutamate => L-Glutamyl 5-phosphate. ATP + L-Glutamate <=> ADP + L-Glutamyl 5-phosphate (R00239, EC 2.7.2.11). Catalysed by glutamate 5-kinase: Q433_07490, Q433_10910.
L-Glutamyl 5-phosphate => L-Glutamate 5-semialdehyde. L-Glutamate 5-semialdehyde + Orthophosphate + NADP+ <=> L-Glutamyl 5-phosphate + NADPH + H+ (R03313, EC 1.2.1.41). Catalysed by glutamate-5-semialdehyde dehydrogenase: Q433_07495.

Name of this pathway: Carbapenem biosynthesis - Bacillus subtilis subsp. subtilis OH 131.1
KEGG pathway bsus00332
Class: Metabolism > Biosynthesis of other secondary metabolites

Carbapenems are broad-spectrum beta-lactam antibiotics, which are often considered as the antibiotics of last resort. A naturally occurring carbapenem, thienamycin, was first discovered in Streptomyces cattleya. This diagram shows how a simple carbapenem, carbapenem-3-carboxylate, is synthesized from malonyl-CoA and pyrroline-5-carboxylate. For structurally complex carbapenems, such as thienamycin, olivanic acid, epi-thienamycin and carbapenems of the OA-6129 group, uncertainty remains about the mechanism and timing for the inversion of the C-5 carbapenam bridgehead, the desaturation of the C-2/C-3 bond and the attachment of the C-2 and C-6 side chains.
